Organism: Mus musculus
Category: Metabolic

## Summary
A triglyceride (TG, triacylglycerol, TAG, or triacylglyceride) is an ester derived from glycerol and three fatty acids. Triglycerides are the main constituents of body fat in humans and other animals, as well as vegetable fat. They are also present in the blood to enable the bidirectional transference of adipose fat and blood glucose from the liver, and are a major component of human skin oils (Wikipedia). De novo biosynthesis of triglycerides is also known as the phosphatidic acid pathway, and it is mainly associated with the liver and adipose tissue. All membrane-localized enzymes are coloured dark green in the image. First, dihydroxyacetone phosphate (or glycerone phosphate) from glycolysis is used by the cytosolic enzyme glycerol-3-phosphate dehydrogenase [NAD(+)] to synthesize sn-glycerol 3-phosphate. Second, the mitochondrial outer membrane enzyme glycerol-3-phosphate acyltransferase esterifies an acyl-group to the sn-1 position of sn-glycerol 3-phosphate to form 1-acyl-sn-glycerol 3-phosphate (lysophosphatidic acid or LPA). The next three steps are localized to the endoplasmic reticulum membrane. The enzyme 1-acyl-sn-glycerol-3-phosphate acyltransferase converts LPA into phosphatidic acid (1,2-diacyl-sn-glycerol 3-phosphate) by esterifying an acyl-group to the sn-2 position of the glycerol backbone. Next, magnesium-dependent phosphatidate phosphatase catalyzes the conversion of phosphatidic acid into diacylglycerol. Last, the enzyme diacylglycerol O-acyltransferase synthesizes triacylglycerol from diacylglycerol and a fatty acyl-CoA.

## Proteins
Diacylglycerol O-acyltransferase 1 (Dgat1, Q9Z2A7); Glycerol-3-phosphate acyltransferase 1, mitochondrial (Gpam, Q61586); Phosphatidate phosphatase LPIN1 (Lpin1, Q91ZP3); 1-acyl-sn-glycerol-3-phosphate acyltransferase beta (Agpat2, Q8K3K7); Glycerol-3-phosphate dehydrogenase [NAD(+)], cytoplasmic (Gpd1, P13707)

## Metabolites
Coenzyme A; DG(20:3(8Z,11Z,14Z)/20:3(8Z,11Z,14Z)/0:0); Dihomo-gamma-Linolenoyl-CoA; Dihydroxyacetone phosphate; Docosadienoyl-CoA; Glycerol 3-phosphate; Hydrogen Ion; LPA(20:3(8Z,11Z,14Z)/0:0); NAD; NADH; PA(20:3(8Z,11Z,14Z)/20:3(8Z,11Z,14Z)); Phosphate; TG(20:3(8Z,11Z,14Z)/20:3(8Z,11Z,14Z)/22:2(13Z,16Z)); Water

## Reactions and transport
1. NADH + Dihydroxyacetone phosphate + Hydrogen Ion => NAD + Glycerol 3-phosphate; enzyme: Glycerol-3-phosphate dehydrogenase [NAD(+)], cytoplasmic (Gpd1)
2. Dihomo-gamma-Linolenoyl-CoA + Glycerol 3-phosphate => Coenzyme A + LPA(20:3(8Z,11Z,14Z)/0:0); enzyme: Glycerol-3-phosphate acyltransferase 1, mitochondrial (Gpam)
3. Transport: LPA(20:3(8Z,11Z,14Z)/0:0) [Mitochondrial Outer Membrane] => LPA(20:3(8Z,11Z,14Z)/0:0) [Endoplasmic Reticulum Membrane]
4. Dihomo-gamma-Linolenoyl-CoA + LPA(20:3(8Z,11Z,14Z)/0:0) => Coenzyme A + PA(20:3(8Z,11Z,14Z)/20:3(8Z,11Z,14Z)); enzyme: 1-acyl-sn-glycerol-3-phosphate acyltransferase beta (Agpat2)
5. Water + PA(20:3(8Z,11Z,14Z)/20:3(8Z,11Z,14Z)) => DG(20:3(8Z,11Z,14Z)/20:3(8Z,11Z,14Z)/0:0) + Phosphate; enzyme: Phosphatidate phosphatase LPIN1 (Lpin1)
6. DG(20:3(8Z,11Z,14Z)/20:3(8Z,11Z,14Z)/0:0) + Docosadienoyl-CoA => Coenzyme A + TG(20:3(8Z,11Z,14Z)/20:3(8Z,11Z,14Z)/22:2(13Z,16Z)); enzyme: Diacylglycerol O-acyltransferase 1 (Dgat1)

## Linked pathways
Glycolysis via Dihydroxyacetone phosphate

Pathway: De Novo Triacylglycerol Biosynthesis TG(20:3(8Z,11Z,14Z)/20:3(8Z,11Z,14Z)/22:2(13Z,16Z)) (SMP0067955, PW068965)